Tryptophan metabolism - Bifidobacterium animalis subsp. lactis CNCM I-2494
KEGG pathway bnm00380
Organism: Bifidobacterium animalis subsp. lactis CNCM I-2494 (Prokaryotes > Bacteria > Actinomycetota > Bifidobacterium)
Genes are placed on KEGG's reference pathway by orthology. The organism may not use every step.
Only part of this genome's gene assignments is listed here.
Class: Metabolism > Amino acid metabolism

[Reactions]
- 2-Oxoadipate => Glutaryl-CoA. 2-Oxoadipate + CoA + NAD+ <=> Glutaryl-CoA + CO2 + NADH + H+ (R01933, EC 1.2.1.-). Catalysed by dihydrolipoyl dehydrogenase: BALAC2494_00423.
